AGORA 1.03 Clostridium sporosphaeroides DSM 1294: Tryptophan metabolism
Organism: Clostridium sporosphaeroides DSM 1294
10 reactions and 10 genes.

reaction | equation | compartment | EC | gene rule | PMID
Acetyl Coenzyme A C-Acetyltransferase | 2 Acetyl-CoA ⇌ Acetoacetyl-CoA + CoA | cytosol | 2.3.1.9 | (g.29574.CDS.593 or g.29574.CDS.2246) or (g.29574.CDS.2246 or g.29574.CDS.593) | -
anthranilate synthase | chorismate + L-glutamine → anthranilate + L-glutamate(1-) + H+ + pyruvate | cytosol | 4.1.3.27 | 1121334.3.peg.1302 or 1121334.3.peg.1303 | -
anthranilate phosphoribosyltransferase | anthranilate + 5-Phospho-alpha-D-ribose 1-diphosphate → Diphosphate + N-(5-Phospho-D-ribosyl)anthranilate | cytosol | 2.4.2.18 | 1121334.3.peg.1301 | -
phosphoribosylanthranilate isomerase | N-(5-Phospho-D-ribosyl)anthranilate ⇌ 1-(2-Carboxyphenylamino)-1-deoxy-D-ribulose 5-phosphate | cytosol | 5.3.1.24 | 1121334.3.peg.1299 | -
indole-3-glycerol-phosphate synthase | 1-(2-Carboxyphenylamino)-1-deoxy-D-ribulose 5-phosphate + H+ → C-(3-Indolyl)-glycerol 3-phosphate + CO2 + H2O | cytosol | 4.1.1.48 | 1121334.3.peg.1300 | -
tryptophan synthase (indoleglycerol phosphate) | C-(3-Indolyl)-glycerol 3-phosphate + L-serine → Glyceraldehyde 3-phosphate + H2O + L-tryptophan | cytosol | 4.2.1.20 | 1121334.3.peg.1297 or 1121334.3.peg.1298 | -
tryptophan transaminase | 2-Oxoglutarate + L-tryptophan ⇌ L-glutamate(1-) + Indolepyruvate | cytosol | 2.6.1.27 | 1121334.3.peg.2718 | -
tryptophan synthase (indoleglycerol phosphate) | C-(3-Indolyl)-glycerol 3-phosphate → Glyceraldehyde 3-phosphate + Indole | cytosol | 4.1.2.8, 4.2.1.20 | 1121334.3.peg.1297 or 1121334.3.peg.1298 | -
tryptophan synthase (indole) | Indole + L-serine → H2O + L-tryptophan | cytosol | 4.2.1.122, 4.2.1.20 | 1121334.3.peg.1297 or 1121334.3.peg.1298 | -
anthranilate synthase 2 | chorismate + Ammonium → anthranilate + H2O + H+ + pyruvate | cytosol | 4.1.3.27 | 1121334.3.peg.1302 or 1121334.3.peg.1303 | -

Genes: g.29574.CDS.593, g.29574.CDS.2246, 1121334.3.peg.1301, 1121334.3.peg.1302, 1121334.3.peg.1303, 1121334.3.peg.1300, 1121334.3.peg.1299, 1121334.3.peg.1297, 1121334.3.peg.1298, 1121334.3.peg.2718